Sphingolipid metabolism in Lactobacillus johnsonii NCC 533
Subsystem of Lactobacillus johnsonii NCC 533 (Tjmoutinho/Lactobacillus), a genome-scale metabolic model of Lactobacillus johnsonii NCC 533. It holds 4 reactions and 4 genes.
The model file names no subsystems; reactions are grouped by the subsystem or pathway that their identifiers have in BiGG, VMH, KEGG or MetaCyc, so a group may be only a fragment of its pathway.

- H2O + LacCer <=> Galactose + Glucocerebroside in the cytosol. beta-D-Galactosyl-1,4-beta-D-glucosylceramide galactohydrolase (EC 3.2.1.23), encoded by 257314_._6_._peg_._593 or 257314_._6_._peg_._715.
- H2O + LacCer <=> beta D-Galactose + Glucocerebroside in the cytosol. beta-D-Galactosyl-1,4-beta-D-glucosylceramide galactohydrolase (EC 3.2.1.23), encoded by 257314_._6_._peg_._593 or 257314_._6_._peg_._715.
- H2O + Sphingomyelin <=> H+ + Ceramide + Phosphocholine in the cytosol. Sphingomyelin cholinephosphohydrolase (EC 3.1.4.12), encoded by 257314_._6_._peg_._937.
- Neu5Ac + Cerebroside <=> H2O + GM4 in the cytosol. Acylneuraminyl hydrolase (EC 3.2.1.18), encoded by 257314_._6_._peg_._206.